One subsystem of Achromobacter xylosoxidans GCA_001275865.1 (cristalzucsd/Achromobacter_xylosoxidans), a genome-scale metabolic model of Achromobacter xylosoxidans: 18 reactions and 31 genes.
The model file names no subsystems; reactions are grouped by the subsystem or pathway that their identifiers have in BiGG, VMH, KEGG or MetaCyc, so a group may be only a fragment of its pathway.

reaction | equation | compartment | EC | gene rule | PMID
L-threonine dehydrogenase | L-Threonine + Nicotinamide adenine dinucleotide → H+ + L-2-Amino-3-oxobutanoate + Nicotinamide adenine dinucleotide - reduced | cytoplasm | 1.1.1.103 | G_KOQ39158__46__1 | -
Glycine C-acetyltransferase | Acetyl-CoA + Glycine ⇌ L-2-Amino-3-oxobutanoate + Coenzyme A | cytoplasm | 2.3.1.29, 2.3.1.37 | G_KOQ37208__46__1 | -
Glycerate kinase | ATP + (R)-Glycerate → D-Glycerate 2-phosphate + H+ + ADP | cytoplasm | 2.7.1.31, 2.7.1.165 | G_KOQ47284__46__1 | -
(S)-alpha-hydroxyglutarate dehydrogenase | Nicotinamide adenine dinucleotide + (S)-2-Hydroxyglutarate ⇌ 2-Oxoglutarate + H+ + Nicotinamide adenine dinucleotide - reduced | cytoplasm | 1.1.1.272, 1.1.1.399 | G_KOQ49767__46__1 | -
(R)-alpha-hydroxyglutarate dehydrogenase | Nicotinamide adenine dinucleotide + (R)-2-Hydroxyglutarate ⇌ 2-Oxoglutarate + H+ + Nicotinamide adenine dinucleotide - reduced | cytoplasm | - | G_KOQ49767__46__1 | -
Phospho-L-serine phosphatase (periplasmic) | H2O + O-Phospho-L-serine → L-Serine + Phosphate | periplasm | 3.1.3.3 | G_KOQ52123__46__1 or G_KOQ51787__46__1 or G_KOQ39358__46__1 | -
N-methyltryptophan oxidase | O2 + N-Methyltryptophan + H2O → Formaldehyde + L-Tryptophan + Hydrogen peroxide | cytoplasm | 1.5.3.2 | G_KOQ49265__46__1 or G_KOQ49249__46__1 or G_KOQ48692__46__1 or G_KOQ46618__46__1 | -
Phosphoglycerate dehydrogenase | 3-Phospho-D-glycerate + Nicotinamide adenine dinucleotide → H+ + Nicotinamide adenine dinucleotide - reduced + 3-Phosphohydroxypyruvate | cytoplasm | 1.1.1.95 | G_KOQ49251__46__1 or G_KOQ45239__46__1 or G_KOQ49782__46__1 or G_KOQ49767__46__1 or G_KOQ41962__46__1 or G_KOQ39564__46__1 or G_KOQ48391__46__1 or G_KOQ41746__46__1 or G_KOQ45920__46__1 or G_KOQ41317__46__1 | -
Phosphoserine transaminase | L-Glutamate + 3-Phosphohydroxypyruvate → 2-Oxoglutarate + O-Phospho-L-serine | cytoplasm | 2.6.1.52 | G_KOQ47090__46__1 | -
Phosphoserine phosphatase (L-serine) | O-Phospho-L-serine + H2O → L-Serine + Phosphate | cytoplasm | 3.1.3.3 | G_KOQ52123__46__1 or G_KOQ51787__46__1 or G_KOQ39358__46__1 | -
L-serine deaminase | L-Serine → Ammonium + Pyruvate | cytoplasm | 4.3.1.15, 4.3.1.19, 4.3.1.17 | G_KOQ50644__46__1 or G_KOQ37860__46__1 | -
Glycine hydroxymethyltransferase, reversible | L-Serine + 5,6,7,8-Tetrahydrofolate ⇌ 5,10-Methylenetetrahydrofolate + H2O + Glycine | cytoplasm | 2.1.2.1 | G_KOQ52049__46__1 or G_KOQ52049__46__1 | -
4-hydroxy-L-threonine aldolase | 4-Hydroxy-L-threonine ⇌ Glycine + Glycolaldehyde | cytoplasm | - | G_KOQ50462__46__1 | -
L-serine dehydrogenase | L-Serine + Nicotinamide adenine dinucleotide phosphate ⇌ H+ + 2-Aminomalonate semialdehyde + Nicotinamide adenine dinucleotide phosphate - reduced | cytoplasm | 1.1.1.276 | G_KOQ47863__46__1 | -
D-serine dehydrogenase | Nicotinamide adenine dinucleotide phosphate + D-Serine ⇌ H+ + 2-Aminomalonate semialdehyde + Nicotinamide adenine dinucleotide phosphate - reduced | cytoplasm | - | G_KOQ48924__46__1 | -
D-serine deaminase | D-Serine → Ammonium + Pyruvate | cytoplasm | 4.3.1.18 | G_KOQ51184__46__1 | -
S-2-hydroxyglutarate oxidase | O2 + (S)-2-Hydroxyglutarate → 2-Oxoglutarate + Hydrogen peroxide | cytoplasm | - | G_KOQ37561__46__1 | -
Sarcosine oxidase | O2 + H2O + Sarcosine → Formaldehyde + Glycine + Hydrogen peroxide | cytoplasm | 1.5.3.1 | G_KOQ49264__46__1 or G_KOQ49248__46__1 | -

Genes: G_KOQ50644__46__1, G_KOQ37860__46__1, G_KOQ39158__46__1, G_KOQ52049__46__1, G_KOQ37208__46__1, G_KOQ47284__46__1, G_KOQ47090__46__1, G_KOQ52123__46__1, G_KOQ51787__46__1, G_KOQ39358__46__1, G_KOQ49767__46__1, G_KOQ49265__46__1, G_KOQ49249__46__1, G_KOQ48692__46__1, G_KOQ46618__46__1, G_KOQ49251__46__1, G_KOQ45239__46__1, G_KOQ49782__46__1, G_KOQ41962__46__1, G_KOQ39564__46__1, G_KOQ48391__46__1, G_KOQ41746__46__1, G_KOQ45920__46__1, G_KOQ41317__46__1, G_KOQ51184__46__1, G_KOQ47863__46__1, G_KOQ37561__46__1, G_KOQ50462__46__1, G_KOQ48924__46__1, G_KOQ49264__46__1, G_KOQ49248__46__1

Subsystem: Glycine and Serine Metabolism